2015_04_02_model (marichards/methanococcus): Lysine biosynthesis
Organism: an organism or community that the file does not name
9 reactions and 5 genes.
The model file names no subsystems; reactions are grouped by the subsystem or pathway that their identifiers have in BiGG, VMH, KEGG or MetaCyc, so a group may be only a fragment of its pathway.

- L-2-Amino-6-oxopimelate → H + H2O + tetrahydrodipicolinate in the cytosol. rxn03012 (EC 3.5.99.-), no gene assigned.
- Acetyl-CoA + H2O + tetrahydrodipicolinate → CoA + L-2-Acetamido-6-oxopimelate in the cytosol. Acetyl-CoA:L-2,3,4,5-tetrahydrodipicolinate N2-acetyltransferase (EC 2.3.1.89), encoded by mmp0350.
- L-Glutamate + L-2-Acetamido-6-oxopimelate → 2-Oxoglutarate + N-acetyl-LL-2_6-diaminopimelate in the cytosol. Acetyl-L,L-diaminopimelate aminotransferase (EC 2.6.1.-), encoded by mmp1072.
- H2O + N-acetyl-LL-2_6-diaminopimelate → Acetate + LL-2_6-Diaminopimelate in the cytosol. N6-Acetyl-LL-2,6-diaminoheptanedioate amidohydrolase (EC 3.5.1.47), no gene assigned.
- LL-2_6-Diaminopimelate ⇌ meso-2_6-Diaminopimelate in the cytosol. LL-2,6-Diaminoheptanedioate 2-epimerase (EC 5.1.1.7), encoded by mmp0917.
- H + meso-2_6-Diaminopimelate → CO2 + L-Lysine in the cytosol. meso-2,6-Diaminoheptanedioate carboxy-lyase (EC 4.1.1.20), encoded by mmp1200.
- ATP + meso-2_6-Diaminopimelate + UDP-N-acetylmuramoyl-L-alanyl-D-glutamate → H + Phosphate + ADP + UDP-N-acetylmuramoyl-L-alanyl-D-gamma-glutamyl-meso-2-6-diaminopimelate in the cytosol. UDP-N-acetylmuramoyl-L-alanyl-D-glutamate:meso-2,6- (EC 6.3.2.13), no gene assigned.
- ATP + UDP-N-acetylmuramoyl-L-alanyl-D-gamma-glutamyl-meso-2-6-diaminopimelate + Ala-Ala → H + Phosphate + ADP + UDP-N-acetylmuramoyl-L-alanyl-D-glutamyl-6-carboxy-L-lysyl-D-alanyl-_D-alanine in the cytosol. UDP-N-acetylmuramoyl-L-alanyl-D-glutamyl-meso-2,6- (EC 6.3.2.10, 6.3.2.15), no gene assigned.
- H + NADPH + Dihydrodipicolinate → NADP + tetrahydrodipicolinate in the cytosol. 2,3,4,5-Tetrahydrodipicolinate:NADP+ oxidoreductase (EC 1.3.1.26), encoded by mmp0923.

Genes: mmp0917, mmp1200, mmp0350, mmp1072, mmp0923